Starch and sucrose metabolism in Acidovorax avenae (strain ATCC 19860 / DSM 7227 / JCM 20985 / NCPPB 1011)
Subsystem of Path2Models BMID000000141860, a genome-scale metabolic model of Acidovorax avenae (strain ATCC 19860 / DSM 7227 / JCM 20985 / NCPPB 1011). It holds 16 reactions and 17 genes.
The model assigns no subsystems; reactions are grouped by the KEGG pathway of their KEGG reaction, so a group may be only a fragment of its pathway. Arrows are two-way because the pipeline did not curate directions.

reaction | equation | compartment | EC | gene rule | PMID
MNXR35757_i: alpha-D-Glucose 6-phosphate ketol-isomerase | beta-D-fructofuranose 6-phosphate(2-) ⇌ alpha-D-glucose 6-phosphate(2-) | intracellular | 5.3.1.9 | pgi [Acav_0901] | -
MNXR14890_i: ATP:alpha-D-glucose 6-phosphotransferase | H(+) + alpha-D-glucose 6-phosphate(2-) + ADP ⇌ ATP + alpha-D-glucose | intracellular | 2.7.1.1, 2.7.1.2 | ACAV_RS20270 [Acav_4086] | -
MNXR14892_i: alpha-D-Glucose 6-phosphate phosphohydrolase | H2O + alpha-D-glucose 6-phosphate(2-) ⇌ phosphate + alpha-D-glucose | intracellular | 3.1.3.9 | ACAV_RS20270 [Acav_4086] | -
MNXR59394_i: UDPglucose:D-glucose-6-phosphate 1-alpha-D-glucosyltransferase | H(+) + UDP + alpha,alpha-trehalose 6-phosphate(2-) ⇌ alpha-D-glucose 6-phosphate(2-) + UDP-D-glucose(2-) | intracellular | 2.4.1.15 | ACAV_RS15320 [Acav_3090] or otsA [Acav_4084] | -
MNXR37123_i: UTP:alpha-D-glucose-1-phosphate uridylyltransferase | H(+) + diphosphate(3-) + UDP-D-glucose(2-) ⇌ H(+) + UTP (3-) + alpha-D-glucose 1-phosphate(2-) | intracellular | 2.7.7.9 | galU [Acav_3171] | -
MNXR33815_i: ATP:alpha-D-glucose-1-phosphate adenylyltransferase | H(+) + ATP + alpha-D-glucose 1-phosphate(2-) ⇌ diphosphate(3-) + ADP-D-glucose | intracellular | 2.7.7.27 | ACAV_RS11450 [Acav_2316] | -
MNXR59368_i: ADP-glucose:1,4-alpha-D-glucan 4-alpha-D-glucosyltransferase | linear maltodextrin + ADP ⇌ ADP-D-glucose + linear maltodextrin | intracellular | 2.4.1.21 | glgA [Acav_2312] | -
MNXR59322_i: 1,4-alpha-D-Glucan:1,4-alpha-D-glucan 6-alpha-D-(1,4-alpha-D-glucano)-transferase | linear maltodextrin ⇌ starch | intracellular | 2.4.1.18 | glgB [Acav_3135] | -
MNXR14946_i: 1,4-alpha-D-Glucan glucanohydrolase | starch ⇌ starch + H2O | intracellular | 3.2.1.1 | treS [Acav_3137] | -
MNXR61295_i: R09995 | alpha,alpha-trehalose ⇌ starch | intracellular | - | treZ [Acav_2314] or glgX [Acav_2315] | -
MNXR61294_i: alpha-maltose 1-phosphate:(1->4)-alpha-D-glucan 4-alpha-D-maltosyltransferase | linear maltodextrin + phosphate ⇌ alpha-maltose 1-phosphate + linear maltodextrin | intracellular | 2.4.99.16 | ACAV_RS15545 [Acav_3136] | -
MNXR35952_i: ATP:D-fructose 6-phosphotransferase | H(+) + ADP + beta-D-fructofuranose 6-phosphate(2-) ⇌ beta-D-fructofuranose + ATP | intracellular | 2.7.1.1, 2.7.1.4 | ACAV_RS04440 [Acav_0910] | -
MNXR5121_i: Trehalose-6-phosphate phosphohydrolase | H2O + alpha,alpha-trehalose 6-phosphate(2-) ⇌ alpha,alpha-trehalose + phosphate | intracellular | 3.1.3.12 | otsB [Acav_4082] | -
MNXR5123_i: alpha,alpha-trehalose glucohydrolase | alpha,alpha-trehalose + H2O ⇌ 2 D-glucopyranose | intracellular | 3.2.1.28 | treF [Acav_3034] | -
MNXR3648_i: Maltose alpha-D-glucosylmutase | alpha,alpha-trehalose ⇌ maltose | intracellular | 5.4.99.16, 5.4.99.6 | treS [Acav_3137] | -
MNXR35779_i: 1,4-(1,3;1,4)-beta-D-Glucan 4-glucanohydrolase | H2O + Cellulose ⇌ cellobiose + Cellulose | intracellular | 3.2.1.4, 3.2.1.91 | ACAV_RS11680 [Acav_2361] or ACAV_RS15135 [Acav_3053] | -

Genes: pgi, ACAV_RS20270, galU, ACAV_RS04440, ACAV_RS11680, ACAV_RS15135, ACAV_RS15320, otsA, ACAV_RS11450, glgB, otsB, treF, treS, glgA, ACAV_RS15545, treZ, glgX